Styrene degradation in Megamonas funiformis == rupellensis (metagenomic species pangenome msp_0134)
Subsystem of Gut microbiome atlas model msp_0134, a genome-scale metabolic model of Megamonas funiformis == rupellensis (metagenomic species pangenome msp_0134). It holds 3 reactions.
The model file names no subsystems; reactions are grouped by the subsystem or pathway that their identifiers have in BiGG, VMH, KEGG or MetaCyc, so a group may be only a fragment of its pathway.

- H2O + 2-Hydroxy-6-oxoocta-2,4,7-trienoate => H+ + Acrylate + Oxopent-4-enoate in the cytosol. 2-Hydroxy-6-oxoocta-2,4,7-trienoate formylhydrolase (EC 3.7.1.9), no gene assigned.
- H2O + Acrylamide => NH3 + Acrylate in the cytosol. AMID5 (EC 3.5.1.4), no gene assigned.
- NH3 + PACT => 2 H2O + H+ + Benzyl cyanide in the cytosol. phenylacetonitrile aminohydrolase (EC 3.5.5.1), no gene assigned.